One subsystem of EMBL GEMs Mucispirillum schaedleri ASF457, a genome-scale metabolic model of Mucispirillum schaedleri ASF457: 91 reactions and 24 genes.
The model file names no subsystems; reactions are grouped by the subsystem or pathway that their identifiers have in BiGG, VMH, KEGG or MetaCyc, so a group may be only a fragment of its pathway.

1. 1,2 diacylglycerol transport via flipping (periplasm to cytoplasm, n-C12:0)
   1,2-Diacyl-sn-glycerol (didodecanoyl, n-C12:0) [periplasm] → 1,2-Diacyl-sn-glycerol (didodecanoyl, n-C12:0) [cytosol]

2. 1,2 diacylglycerol transport via flipping (periplasm to cytoplasm, n-C14:0)
   1,2-Diacyl-sn-glycerol (ditetradecanoyl, n-C14:0) [periplasm] → 1,2-Diacyl-sn-glycerol (ditetradecanoyl, n-C14:0) [cytosol]

3. 1,2 diacylglycerol transport via flipping (periplasm to cytoplasm, n-C14:1)
   1,2-Diacyl-sn-glycerol (ditetradec-7-enoyl, n-C14:1) [periplasm] → 1,2-Diacyl-sn-glycerol (ditetradec-7-enoyl, n-C14:1) [cytosol]

4. 1,2 diacylglycerol transport via flipping (periplasm to cytoplasm, n-C16:0)
   1,2-Diacyl-sn-glycerol (dihexadecanoyl, n-C16:0) [periplasm] → 1,2-Diacyl-sn-glycerol (dihexadecanoyl, n-C16:0) [cytosol]

5. 1,2 diacylglycerol transport via flipping (periplasm to cytoplasm, n-C16:1)
   1,2-Diacyl-sn-glycerol (dihexadec-9-enoyl, n-C16:1) [periplasm] → 1,2-Diacyl-sn-glycerol (dihexadec-9-enoyl, n-C16:1) [cytosol]

6. 1,2 diacylglycerol transport via flipping (periplasm to cytoplasm, n-C18:0)
   1,2-Diacyl-sn-glycerol (dioctadecanoyl, n-C18:0) [periplasm] → 1,2-Diacyl-sn-glycerol (dioctadecanoyl, n-C18:0) [cytosol]

7. 1,2 diacylglycerol transport via flipping (periplasm to cytoplasm, n-C18:1)
   1,2-Diacyl-sn-glycerol (dioctadec-11-enoyl, n-C18:1) [periplasm] → 1,2-Diacyl-sn-glycerol (dioctadec-11-enoyl, n-C18:1) [cytosol]

8. 2-Acyl-sn-glycero-3-phosphoethanolamine (n-C12:0) transporter via facilitated diffusion (periplasm)
   2-Acyl-sn-glycero-3-phosphoethanolamine (n-C12:0) [periplasm] → 2-Acyl-sn-glycero-3-phosphoethanolamine (n-C12:0) [cytosol]

9. 2-Acyl-sn-glycero-3-phosphoethanolamine (n-C14:0) transporter via facilitated diffusion (periplasm)
   2-Acyl-sn-glycero-3-phosphoethanolamine (n-C14:0) [periplasm] → 2-Acyl-sn-glycero-3-phosphoethanolamine (n-C14:0) [cytosol]

10. 2-Acyl-sn-glycero-3-phosphoethanolamine (n-C14:1) transporter via facilitated diffusion (periplasm)
   2-Acyl-sn-glycero-3-phosphoethanolamine (n-C14:1) [periplasm] → 2-Acyl-sn-glycero-3-phosphoethanolamine (n-C14:1) [cytosol]

11. 2-Acyl-sn-glycero-3-phosphoethanolamine (n-C16:0) transporter via facilitated diffusion (periplasm)
   2-Acyl-sn-glycero-3-phosphoethanolamine (n-C16:0) [periplasm] → 2-Acyl-sn-glycero-3-phosphoethanolamine (n-C16:0) [cytosol]

12. 2-Acyl-sn-glycero-3-phosphoethanolamine (n-C16:1) transporter via facilitated diffusion (periplasm)
   2-Acyl-sn-glycero-3-phosphoethanolamine (n-C16:1) [periplasm] → 2-Acyl-sn-glycero-3-phosphoethanolamine (n-C16:1) [cytosol]

13. 2-Acyl-sn-glycero-3-phosphoethanolamine (n-C18:0) transporter via facilitated diffusion (periplasm)
   2-Acyl-sn-glycero-3-phosphoethanolamine (n-C18:0) [periplasm] → 2-Acyl-sn-glycero-3-phosphoethanolamine (n-C18:0) [cytosol]

14. 3OXOADPt LPAREN pp RPAREN
   H+ [periplasm] + 3-Oxoadipate [periplasm] ⇌ H+ [cytosol] + 3-Oxoadipate [cytosol]

15. Acetoacetate transport via proton symport  (periplasm)
   Acetoacetate [periplasm] + H+ [periplasm] ⇌ Acetoacetate [cytosol] + H+ [cytosol]
   Genes: WP_023275428.1

16. Adenine transport via proton symport (reversible) (periplasm)
   Adenine [periplasm] + H+ [periplasm] ⇌ Adenine [cytosol] + H+ [cytosol]
   Genes: WP_023275794.1

17. L-alanine transport in via sodium symport (periplasm)
   L-Alanine [periplasm] + Sodium [periplasm] → L-Alanine [cytosol] + Sodium [cytosol]
   Genes: WP_023274879.1

18. L-asparate transport via proton symport (3 H) (periplasm)
   L-Aspartate [periplasm] + 3 H+ [periplasm] → L-Aspartate [cytosol] + 3 H+ [cytosol]
   Genes: WP_023274873.1 or WP_023276099.1

19. L-aspartate transport in via proton symport (periplasm)
   L-Aspartate [periplasm] + H+ [periplasm] → L-Aspartate [cytosol] + H+ [cytosol]
   Genes: WP_023275275.1

20. Butyrate transport via proton symport, reversible (periplasm)
   Butyrate (n-C4:0) [periplasm] + H+ [periplasm] ⇌ Butyrate (n-C4:0) [cytosol] + H+ [cytosol]
   Genes: WP_023275428.1

21. CO2 transporter via diffusion (periplasm)
   CO2 [periplasm] ⇌ CO2 [cytosol]
   Genes: none (spontaneous)

22. D-alanine transport in via proton symport (periplasm)
   D-Alanine [periplasm] + H+ [periplasm] → D-Alanine [cytosol] + H+ [cytosol]

23. Fumarate transport via proton symport (3 H) (periplasm)
   Fumarate [periplasm] + 3 H+ [periplasm] → Fumarate [cytosol] + 3 H+ [cytosol]
   Genes: WP_023274873.1 or WP_023276099.1

24. Succinate:fumarate antiporter (periplasm)
   Succinate [cytosol] + Fumarate [periplasm] ⇌ Fumarate [cytosol] + Succinate [periplasm]
   Genes: WP_023274873.1 or WP_023276099.1

25. Succintate transport via proton symport (3 H) (periplasm)
   3 H+ [periplasm] + Succinate [periplasm] → 3 H+ [cytosol] + Succinate [cytosol]
   Genes: WP_023274873.1 or WP_023276099.1

26. Sn-glycerol-3-phosphocholine transport via ABC system (periplasm)
   ATP [cytosol] + H2O [cytosol] + Sn-Glycero-3-phosphocholine [periplasm] → ADP [cytosol] + Sn-Glycero-3-phosphocholine [cytosol] + H+ [cytosol] + Phosphate [cytosol]

27. Sn-glycerol-3-phosphoglycerol transport via ABC system (periplasm)
   ATP [cytosol] + H2O [cytosol] + Glycerophosphoglycerol [periplasm] → ADP [cytosol] + Glycerophosphoglycerol [cytosol] + H+ [cytosol] + Phosphate [cytosol]

28. Sn-glycerol-3-phosphoethanolamine transport via ABC system (periplasm)
   ATP [cytosol] + H2O [cytosol] + Sn-Glycero-3-phospho-1-inositol [periplasm] → ADP [cytosol] + Sn-Glycero-3-phospho-1-inositol [cytosol] + H+ [cytosol] + Phosphate [cytosol]

29. Sn-glycerol-3-phosphoserine transport via ABC system (periplasm)
   ATP [cytosol] + H2O [cytosol] + Glycerophosphoserine [periplasm] → ADP [cytosol] + Glycerophosphoserine [cytosol] + H+ [cytosol] + Phosphate [cytosol]

30. L-glutamate transport via proton symport, reversible (periplasm)
   L-Glutamate [periplasm] + H+ [periplasm] ⇌ L-Glutamate [cytosol] + H+ [cytosol]
   Genes: WP_023275275.1

31. Glycerol-3-phosphate : phosphate antiporter (periplasm)
   Phosphate [cytosol] + Glycerol 3-phosphate [periplasm] → Glycerol 3-phosphate [cytosol] + Phosphate [periplasm]
   Genes: WP_023275573.1

32. Glycerol transport via channel (periplasm)
   Glycerol [cytosol] ⇌ Glycerol [periplasm]
   Genes: none (spontaneous)

33. Glycine transport in via sodium symport (periplasm)
   Glycine [periplasm] + Sodium [periplasm] → Glycine [cytosol] + Sodium [cytosol]
   Genes: WP_023274879.1

34. Guanine transport in via proton symport (periplasm)
   Guanine [periplasm] + H+ [periplasm] → Guanine [cytosol] + H+ [cytosol]
   Genes: WP_023275794.1

35. H2O transport via diffusion (periplasm)
   H2O [periplasm] ⇌ H2O [cytosol]
   Genes: none (spontaneous)

36. H2s transport (periplasm)
   Hydrogen sulfide [cytosol] → Hydrogen sulfide [periplasm]
   Genes: none (spontaneous)

37. Hydrogen transport diffusion (periplasm)
   H2 [periplasm] ⇌ H2 [cytosol]
   Genes: none (spontaneous)

38. Hexanoate transport via proton symport, reversible (periplasm)
   H+ [periplasm] + Hexanoate (n-C6:0) [periplasm] ⇌ H+ [cytosol] + Hexanoate (n-C6:0) [cytosol]
   Genes: WP_023275428.1

39. Hypoxanthine transport in via proton symport (periplasm)
   H+ [periplasm] + Hypoxanthine [periplasm] → H+ [cytosol] + Hypoxanthine [cytosol]
   Genes: WP_023275794.1

40. KDO(2)-lipid IV A transport via ABC system (periplasm)
   ATP [cytosol] + H2O [cytosol] + KDO(2)-lipid IV(A) [cytosol] → ADP [cytosol] + H+ [cytosol] + Phosphate [cytosol] + KDO(2)-lipid IV(A) [periplasm]
   Genes: WP_076654091.1

41. L-lysine transport out via proton antiport (cytoplasm to periplasm)
   L-Lysine [cytosol] + H+ [periplasm] → H+ [cytosol] + L-Lysine [periplasm]
   Genes: WP_023276123.1 or WP_023276812.1

42. Malate transport via proton symport (3 H) (periplasm)
   3 H+ [periplasm] + L-Malate [periplasm] → 3 H+ [cytosol] + L-Malate [cytosol]
   Genes: WP_023274873.1 or WP_023276099.1

43. Methanol reversible transport via diffusion (periplasm)
   Methanol [periplasm] ⇌ Methanol [cytosol]
   Genes: none (spontaneous)

44. NMN permease (periplasm)
   NMN [periplasm] → NMN [cytosol]

45. Phosphatidate transport via ABC system (n-C12:0, periplasm)
   ATP [cytosol] + H2O [cytosol] + 1,2-didodecanoyl-sn-glycerol 3-phosphate [cytosol] → ADP [cytosol] + H+ [cytosol] + Phosphate [cytosol] + 1,2-didodecanoyl-sn-glycerol 3-phosphate [periplasm]
   Genes: WP_076654091.1

46. Phosphatidate transport via ABC system (n-C14:0, periplasm)
   ATP [cytosol] + H2O [cytosol] + 1,2-ditetradecanoyl-sn-glycerol 3-phosphate [cytosol] → ADP [cytosol] + H+ [cytosol] + Phosphate [cytosol] + 1,2-ditetradecanoyl-sn-glycerol 3-phosphate [periplasm]
   Genes: WP_076654091.1

47. Phosphatidate transport via ABC system (n-C14:1, periplasm)
   ATP [cytosol] + H2O [cytosol] + 1,2-ditetradec-7-enoyl-sn-glycerol 3-phosphate [cytosol] → ADP [cytosol] + H+ [cytosol] + Phosphate [cytosol] + 1,2-ditetradec-7-enoyl-sn-glycerol 3-phosphate [periplasm]
   Genes: WP_076654091.1

48. Phosphatidate transport via ABC system (n-C16:0, periplasm)
   ATP [cytosol] + H2O [cytosol] + 1,2-dihexadecanoyl-sn-glycerol 3-phosphate [cytosol] → ADP [cytosol] + H+ [cytosol] + Phosphate [cytosol] + 1,2-dihexadecanoyl-sn-glycerol 3-phosphate [periplasm]
   Genes: WP_076654091.1

49. Phosphatidate transport via ABC system (n-C16:1, periplasm)
   ATP [cytosol] + H2O [cytosol] + 1,2-dihexadec-9-enoyl-sn-glycerol 3-phosphate [cytosol] → ADP [cytosol] + H+ [cytosol] + Phosphate [cytosol] + 1,2-dihexadec-9-enoyl-sn-glycerol 3-phosphate [periplasm]
   Genes: WP_076654091.1

50. Phosphatidate transport via ABC system (n-C18:0, periplasm)
   ATP [cytosol] + H2O [cytosol] + 1,2-dioctadecanoyl-sn-glycerol 3-phosphate [cytosol] → ADP [cytosol] + H+ [cytosol] + Phosphate [cytosol] + 1,2-dioctadecanoyl-sn-glycerol 3-phosphate [periplasm]
   Genes: WP_076654091.1

51. Phosphatidate transport via ABC system (n-C18:1, periplasm)
   ATP [cytosol] + H2O [cytosol] + 1,2-dioctadec-11-enoyl-sn-glycerol 3-phosphate [cytosol] → ADP [cytosol] + H+ [cytosol] + Phosphate [cytosol] + 1,2-dioctadec-11-enoyl-sn-glycerol 3-phosphate [periplasm]
   Genes: WP_076654091.1

52. Phosphatidylethanolamine transport via ABC system (n-C12:0, periplasm)
   ATP [cytosol] + H2O [cytosol] + Phosphatidylethanolamine (didodecanoyl, n-C12:0) [cytosol] → ADP [cytosol] + H+ [cytosol] + Phosphate [cytosol] + Phosphatidylethanolamine (didodecanoyl, n-C12:0) [periplasm]
   Genes: WP_076654091.1

53. Phosphatidylethanolamine transport via ABC system (n-C14:0, periplasm)
   ATP [cytosol] + H2O [cytosol] + Phosphatidylethanolamine (ditetradecanoyl, n-C14:0) [cytosol] → ADP [cytosol] + H+ [cytosol] + Phosphate [cytosol] + Phosphatidylethanolamine (ditetradecanoyl, n-C14:0) [periplasm]
   Genes: WP_076654091.1

54. Phosphatidylethanolamine transport via ABC system (n-C14:1, periplasm)
   ATP [cytosol] + H2O [cytosol] + Phosphatidylethanolamine (ditetradec-7-enoyl, n-C14:1) [cytosol] → ADP [cytosol] + H+ [cytosol] + Phosphate [cytosol] + Phosphatidylethanolamine (ditetradec-7-enoyl, n-C14:1) [periplasm]
   Genes: WP_076654091.1

55. Phosphatidylethanolamine transport via ABC system (n-C16:0, periplasm)
   ATP [cytosol] + H2O [cytosol] + Phosphatidylethanolamine (dihexadecanoyl, n-C16:0) [cytosol] → ADP [cytosol] + H+ [cytosol] + Phosphate [cytosol] + Phosphatidylethanolamine (dihexadecanoyl, n-C16:0) [periplasm]
   Genes: WP_076654091.1

56. Phosphatidylethanolamine transport via ABC system (n-C16:1, periplasm)
   ATP [cytosol] + H2O [cytosol] + Phosphatidylethanolamine (dihexadec-9enoyl, n-C16:1) [cytosol] → ADP [cytosol] + H+ [cytosol] + Phosphate [cytosol] + Phosphatidylethanolamine (dihexadec-9enoyl, n-C16:1) [periplasm]
   Genes: WP_076654091.1

57. Phosphatidylethanolamine transport via ABC system (n-C18:0, periplasm)
   ATP [cytosol] + H2O [cytosol] + Phosphatidylethanolamine (dioctadecanoyl, n-C18:0) [cytosol] → ADP [cytosol] + H+ [cytosol] + Phosphate [cytosol] + Phosphatidylethanolamine (dioctadecanoyl, n-C18:0) [periplasm]
   Genes: WP_076654091.1

58. Phosphatidylethanolamine transport via ABC system (n-C18:1, periplasm)
   ATP [cytosol] + H2O [cytosol] + Phosphatidylethanolamine (dioctadec-11-enoyl, n-C18:1) [cytosol] → ADP [cytosol] + H+ [cytosol] + Phosphate [cytosol] + Phosphatidylethanolamine (dioctadec-11-enoyl, n-C18:1) [periplasm]
   Genes: WP_076654091.1

59. Phosphatidylglycerol transport via ABC system (n-C12:0, periplasm)
   ATP [cytosol] + H2O [cytosol] + Phosphatidylglycerol (didodecanoyl, n-C12:0) [cytosol] → ADP [cytosol] + H+ [cytosol] + Phosphate [cytosol] + Phosphatidylglycerol (didodecanoyl, n-C12:0) [periplasm]
   Genes: WP_076654091.1

60. Phosphatidylglycerol transport via ABC system (n-C14:0, periplasm)
   ATP [cytosol] + H2O [cytosol] + Phosphatidylglycerol (ditetradecanoyl, n-C14:0) [cytosol] → ADP [cytosol] + H+ [cytosol] + Phosphate [cytosol] + Phosphatidylglycerol (ditetradecanoyl, n-C14:0) [periplasm]
   Genes: WP_076654091.1

61. Phosphatidylglycerol transport via ABC system (n-C14:1, periplasm)
   ATP [cytosol] + H2O [cytosol] + Phosphatidylglycerol (ditetradec-7-enoyl, n-C14:1) [cytosol] → ADP [cytosol] + H+ [cytosol] + Phosphate [cytosol] + Phosphatidylglycerol (ditetradec-7-enoyl, n-C14:1) [periplasm]
   Genes: WP_076654091.1

62. Phosphatidylglycerol transport via ABC system (n-C16:0, periplasm)
   ATP [cytosol] + H2O [cytosol] + Phosphatidylglycerol (dihexadecanoyl, n-C16:0) [cytosol] → ADP [cytosol] + H+ [cytosol] + Phosphate [cytosol] + Phosphatidylglycerol (dihexadecanoyl, n-C16:0) [periplasm]
   Genes: WP_076654091.1

63. Phosphatidylglycerol transport via ABC system (n-C16:1, periplasm)
   ATP [cytosol] + H2O [cytosol] + Phosphatidylglycerol (dihexadec-9-enoyl, n-C16:1) [cytosol] → ADP [cytosol] + H+ [cytosol] + Phosphate [cytosol] + Phosphatidylglycerol (dihexadec-9-enoyl, n-C16:1) [periplasm]
   Genes: WP_076654091.1

64. Phosphatidylglycerol transport via ABC system (n-C18:0, periplasm)
   ATP [cytosol] + H2O [cytosol] + Phosphatidylglycerol (dioctadecanoyl, n-C18:0) [cytosol] → ADP [cytosol] + H+ [cytosol] + Phosphate [cytosol] + Phosphatidylglycerol (dioctadecanoyl, n-C18:0) [periplasm]
   Genes: WP_076654091.1

65. Phosphatidylglycerol transport via ABC system (n-C18:1, periplasm)
   ATP [cytosol] + H2O [cytosol] + Phosphatidylglycerol (dioctadec-11-enoyl, n-C18:1) [cytosol] → ADP [cytosol] + H+ [cytosol] + Phosphate [cytosol] + Phosphatidylglycerol (dioctadec-11-enoyl, n-C18:1) [periplasm]
   Genes: WP_076654091.1

66. Phosphatidylglycerophosphate transport via ABC system (n-C12:0, periplasm)
   ATP [cytosol] + H2O [cytosol] + Phosphatidylglycerophosphate (didodecanoyl, n-C12:0) [cytosol] → ADP [cytosol] + H+ [cytosol] + Phosphate [cytosol] + Phosphatidylglycerophosphate (didodecanoyl, n-C12:0) [periplasm]
   Genes: WP_076654091.1

67. Phosphatidylglycerophosphate transport via ABC system (n-C14:0, periplasm)
   ATP [cytosol] + H2O [cytosol] + Phosphatidylglycerophosphate (ditetradecanoyl, n-C14:0) [cytosol] → ADP [cytosol] + H+ [cytosol] + Phosphate [cytosol] + Phosphatidylglycerophosphate (ditetradecanoyl, n-C14:0) [periplasm]
   Genes: WP_076654091.1

68. Phosphatidylglycerophosphate transport via ABC system (n-C14:1, periplasm)
   ATP [cytosol] + H2O [cytosol] + Phosphatidylglycerophosphate (ditetradec-7-enoyl, n-C14:1) [cytosol] → ADP [cytosol] + H+ [cytosol] + Phosphate [cytosol] + Phosphatidylglycerophosphate (ditetradec-7-enoyl, n-C14:1) [periplasm]
   Genes: WP_076654091.1

69. Phosphatidylglycerophosphate transport via ABC system (n-C16:0, periplasm)
   ATP [cytosol] + H2O [cytosol] + Phosphatidylglycerophosphate (dihexadecanoyl, n-C16:0) [cytosol] → ADP [cytosol] + H+ [cytosol] + Phosphate [cytosol] + Phosphatidylglycerophosphate (dihexadecanoyl, n-C16:0) [periplasm]
   Genes: WP_076654091.1

70. Phosphatidylglycerophosphate transport via ABC system (n-C16:1, periplasm)
   ATP [cytosol] + H2O [cytosol] + Phosphatidylglycerophosphate (dihexadec-9-enoyl, n-C16:1) [cytosol] → ADP [cytosol] + H+ [cytosol] + Phosphate [cytosol] + Phosphatidylglycerophosphate (dihexadec-9-enoyl, n-C16:1) [periplasm]
   Genes: WP_076654091.1

71. Phosphatidylglycerophosphate transport via ABC system (n-C18:0, periplasm)
   ATP [cytosol] + H2O [cytosol] + Phosphatidylglycerophosphate (dioctadecanoyl, n-C18:0) [cytosol] → ADP [cytosol] + H+ [cytosol] + Phosphate [cytosol] + Phosphatidylglycerophosphate (dioctadecanoyl, n-C18:0) [periplasm]
   Genes: WP_076654091.1

72. Phosphatidylglycerophosphate transport via ABC system (n-C18:1, periplasm)
   ATP [cytosol] + H2O [cytosol] + Phosphatidylglycerophosphate (dioctadec-11-enoyl, n-C18:1) [cytosol] → ADP [cytosol] + H+ [cytosol] + Phosphate [cytosol] + Phosphatidylglycerophosphate (dioctadec-11-enoyl, n-C18:1) [periplasm]
   Genes: WP_076654091.1

73. Protoheme transport via ABC system (periplasm), EC 3.6.3.41
   ATP [cytosol] + H2O [cytosol] + Protoheme [cytosol] → ADP [cytosol] + H+ [cytosol] + Phosphate [cytosol] + Protoheme [periplasm]
   Genes: WP_023275337.1 and WP_023275338.1 and WP_023275339.1

74. Phosphate transport in via three Na+ symporter (periplasm)
   3 Sodium [periplasm] + Phosphate [periplasm] → 3 Sodium [cytosol] + Phosphate [cytosol]
   Genes: WP_023276113.1

75. Inorganic diphosphatase (one proton translocation) (periplasm), EC 3.6.1.1
   H2O [cytosol] + Diphosphate [cytosol] → 2 Phosphate [cytosol] + H+ [periplasm]
   Genes: WP_023275193.1

76. Na+/Propionate symporter (periplasm)
   Sodium [periplasm] + Propionate (n-C3:0) [periplasm] → Sodium [cytosol] + Propionate (n-C3:0) [cytosol]
   Genes: WP_023274865.1

77. Na+/Proline-L symporter (periplasm)
   Sodium [periplasm] + L-Proline [periplasm] → Sodium [cytosol] + L-Proline [cytosol]
   Genes: WP_023274865.1

78. Putrescine transport via ABC system (periplasm), EC 3.6.3.31
   ATP [cytosol] + H2O [cytosol] + Putrescine [periplasm] → ADP [cytosol] + H+ [cytosol] + Phosphate [cytosol] + Putrescine [cytosol]
   Genes: WP_023276339.1 and WP_023276340.1 and WP_023276341.1 and WP_023276342.1

79. Putrescine/ornithine antiporter (periplasm)
   Ornithine [cytosol] + Putrescine [periplasm] ⇌ Putrescine [cytosol] + Ornithine [periplasm]

80. Arginine/ornithine antiporter (periplasm)
   Ornithine [cytosol] + L-Arginine [periplasm] ⇌ L-Arginine [cytosol] + Ornithine [periplasm]

81. L-arginine transport out via proton antiport (cytoplasm to periplasm)
   L-Arginine [cytosol] + H+ [periplasm] → H+ [cytosol] + L-Arginine [periplasm]
   Genes: WP_023276123.1

82. L-serine via sodium symport (periplasm)
   Sodium [periplasm] + L-Serine [periplasm] → Sodium [cytosol] + L-Serine [cytosol]
   Genes: WP_051350759.1

83. D Tartrate facilitated transport periplasm
   D-tartrate [periplasm] ⇌ D-tartrate [cytosol]

84. D-tartrate transport via proton symport (3 H) (periplasm)
   3 H+ [periplasm] + D-tartrate [periplasm] → 3 H+ [cytosol] + D-tartrate [cytosol]
   Genes: WP_023276099.1

85. L-threonine  via sodium symport (periplasm)
   Sodium [periplasm] + L-Threonine [periplasm] → Sodium [cytosol] + L-Threonine [cytosol]
   Genes: WP_051350759.1

86. UHBZ1t LPAREN pp RPAREN
   H+ [periplasm] + 4-Hydroxybenzoate [periplasm] ⇌ 4-Hydroxybenzoate [cytosol] + H+ [cytosol]

87. L-xylulose transport in via proton symport (periplasm)
   H+ [periplasm] + L-Xylulose [periplasm] → H+ [cytosol] + L-Xylulose [cytosol]

88. Indole transport via proton symport, irreversible (periplasm)
   H+ [cytosol] + Indole [cytosol] → H+ [periplasm] + Indole [periplasm]
   Genes: WP_023275040.1 or (WP_023275039.1 and WP_023275713.1)

89. Indole transport via proton symport, reversible (periplasm)
   H+ [periplasm] + Indole [periplasm] ⇌ H+ [cytosol] + Indole [cytosol]

90. Spermidine transport via ABC system (periplasm), EC 3.6.3.31
   ATP [cytosol] + H2O [cytosol] + Spermidine [periplasm] → ADP [cytosol] + H+ [cytosol] + Phosphate [cytosol] + Spermidine [cytosol]
   Genes: WP_023276339.1 and WP_023276340.1 and WP_023276341.1 and WP_023276342.1

91. Spermidine transport out via proton antiport (periplasm)
   Spermidine [cytosol] + H+ [periplasm] → H+ [cytosol] + Spermidine [periplasm]

Genes: WP_023275428.1, WP_023275794.1, WP_023274879.1, WP_023276123.1, WP_023274873.1, WP_023276099.1, WP_023275275.1, WP_023275573.1, WP_023275040.1, WP_023275039.1, WP_023275713.1, WP_076654091.1, WP_023276812.1, WP_023275337.1, WP_023275338.1, WP_023275339.1, WP_023276113.1, WP_023275193.1, WP_023274865.1, WP_023276339.1, WP_023276340.1, WP_023276341.1, WP_023276342.1, WP_051350759.1

Subsystem: Transport, Inner Membrane